model_with_databases_subs (diCenzo-Lab/011_2023_Soybean_FBA): Citrate cycle (TCA cycle) rn00630 Glyoxylate and dicarboxylate metabolism rn00720 Carbon fixation pathways in prokaryotes rn01100 Metabolic pathways rn01110 Biosynthesis of secondary metabolites rn01120 Microbial metabolism in diverse environments rn01210 2-Oxocarboxylic acid metabolism MODULE M00009 Citrate cycle (TCA cycle, Krebs cycle) M00010 Citrate cycle, first carbon oxidation, oxaloacetate => 2-oxoglutarate M00012 Glyoxylate cycle M00173 Reductive citrate cycle (Arnon-Buchanan cycle) M00740 Methylaspartate cycle
Organism: an organism or community that the file does not name
8 reactions and 31 genes.

- Leave_CIT + Leave_PROTON ⇌ Leave_CIS-ACONITATE + Leave_WATER in the cytosol. Leave R ACONITATEDEHYDR-RXN c, encoded by Leave_GN7V-65505 or Leave_GN7V-65581 or Leave_GN7V-66543 or Leave_GN7V-66916 or Leave_GN7V-42623 or Leave_GN7V-46281 or Leave_GN7V-52038 or Leave_GN7V-54208 or Leave_GN7V-55513 or Leave_GN7V-56050 or Leave_GN7V-56776 or Leave_GN7V-58050 or Leave_GN7V-58920 or Leave_GN7V-60027.
- Leave_CIT + Leave_PROTON ⇌ Leave_CIS-ACONITATE + Leave_WATER in the mitochondrion. Leave R ACONITATEDEHYDR-RXN m, encoded by Leave_GN7V-65505 or Leave_GN7V-65581 or Leave_GN7V-66543 or Leave_GN7V-66916 or Leave_GN7V-42623 or Leave_GN7V-46281 or Leave_GN7V-52038 or Leave_GN7V-54208 or Leave_GN7V-55513 or Leave_GN7V-56050 or Leave_GN7V-56776 or Leave_GN7V-58050 or Leave_GN7V-58920 or Leave_GN7V-60027.
- Root_CIT + Root_PROTON ⇌ Root_CIS-ACONITATE + Root_WATER in the cytosol. Root R ACONITATEDEHYDR-RXN c, encoded by Root_GN7V-65505 or Root_GN7V-65581 or Root_GN7V-66543 or Root_GN7V-66916 or Root_GN7V-42623 or Root_GN7V-46281 or Root_GN7V-52038 or Root_GN7V-54208 or Root_GN7V-55513 or Root_GN7V-56050 or Root_GN7V-56776 or Root_GN7V-58050 or Root_GN7V-58920 or Root_GN7V-60027.
- Root_CIT + Root_PROTON ⇌ Root_CIS-ACONITATE + Root_WATER in the mitochondrion. Root R ACONITATEDEHYDR-RXN m, encoded by Root_GN7V-65505 or Root_GN7V-65581 or Root_GN7V-66543 or Root_GN7V-66916 or Root_GN7V-42623 or Root_GN7V-46281 or Root_GN7V-52038 or Root_GN7V-54208 or Root_GN7V-55513 or Root_GN7V-56050 or Root_GN7V-56776 or Root_GN7V-58050 or Root_GN7V-58920 or Root_GN7V-60027.
- Nodule_MNXM131 + Nodule_MNXM1 ⇌ Nodule_CIS-ACONITATE + Nodule_MNXM2 in the cytosol. Nodule R ACONITATEDEHYDR-RXN c, encoded by Nodule_GN7V-55513 or Nodule_GN7V-60027.
- Nodule_MNXM131 + Nodule_MNXM1 ⇌ Nodule_CIS-ACONITATE + Nodule_MNXM2 in the mitochondrion. Nodule R ACONITATEDEHYDR-RXN m, encoded by Nodule_GN7V-55513 or Nodule_GN7V-60027.
- Bacteroid_cit + Bacteroid_h ⇌ Bacteroid acon C + Bacteroid_h2o in the cytosol. Bacteroid_ACONTa, encoded by Bacteroid_bll0466.
- Bacteroid_icit ⇌ Bacteroid acon C + Bacteroid_h2o in the cytosol. Bacteroid_ACONTb, encoded by Bacteroid_bll0466.